AGORA2 Bacillus subtilis subsp subtilis str NCIB 3610: Citric acid cycle
Organism: Bacillus subtilis subsp subtilis str NCIB 3610
18 reactions and 18 genes.

1. aconitase (half-reaction A, Citrate hydro-lyase), EC 4.2.1.3
   Citrate <=> cis-Aconitate + H2O  (cytosol)
   Genes: BS3610_RS10660 and BS3610_RS10660

2. aconitase (half-reaction B, Isocitrate hydro-lyase), EC 4.2.1.3
   cis-Aconitate + H2O <=> Isocitrate  (cytosol)
   Genes: BS3610_RS10660 and BS3610_RS10660

3. isocitrate dehydrogenase NAD irreversible
   Isocitrate + NAD+ => 2-Oxoglutarate + CO2 + NADH  (cytosol)

4. 2-oxoglutarate dehydrogenase, EC 1.2.4.2
   2-Oxoglutarate + H+ + Thiamine diphosphate => 3-Carboxy-1-hydroxypropyl-ThPP + CO2  (cytosol)
   Genes: 535026.3.2103_12.peg or 535026.3.2104_11.peg

5. 3-Carboxy-1-hydroxypropyl-ThPP:lipoamide, EC 1.2.4.2
   3-Carboxy-1-hydroxypropyl-ThPP + lipoamide <=> S-Succinyldihydrolipoamide + Thiamine diphosphate  (cytosol)
   Genes: 535026.3.2103_12.peg or 535026.3.2104_11.peg

6. Isocitrate Dehydrogenase (NADP), EC 1.1.1.42
   Isocitrate + NADP+ => 2-Oxoglutarate + CO2 + NADPH  (cytosol)
   Genes: 535026.3.3108_7.peg

7. Citrate Lyase, EC 4.1.3.6
   Citrate => Acetate + Oxaloacetate  (cytosol)

8. Malate Dehydrogenase, EC 1.1.1.299, 1.1.1.37
   L-malate + NAD+ <=> H+ + NADH + Oxaloacetate  (cytosol)
   Genes: 535026.3.3107_38.peg

9. Oxaloacetate synthase, reversible, EC 2.3.3.1, 2.3.3.3, 4.1.3.7
   Citrate + CoA + H+ <=> Acetyl-CoA + H2O + Oxaloacetate  (cytosol)
   Genes: 535026.3.1015.peg or 535026.3.3109.peg

10. phosphoenolpyruvate carboxykinase, EC 4.1.1.49
   ATP + Oxaloacetate => ADP + CO2 + Phosphoenolpyruvate  (cytosol)
   Genes: 535026.3.3260_20.peg

11. succinate dehydrogenase, EC 1.3.5.2
   FAD + Succinate <=> FADH2 + Fumarate  (cytosol)
   Genes: BS3610_RS16210 and BS3610_RS16215 and BS3610_RS16205

12. Fumarase, EC 4.2.1.2
   Fumarate + H2O <=> L-malate  (cytosol)
   Genes: 535026.3.3527_36.peg

13. malic enzyme (NAD), EC 1.1.1.38
   L-malate + NAD+ => CO2 + NADH + Pyruvate  (cytosol)
   Genes: BS3610_RS16950 or BS3610_RS20790

14. succinate dehyrdogenase, EC 1.3.99.1
   FADH2 + Ubiquinone-8 <=> FAD + Ubiquinol-8  (cytosol)
   Genes: (BS3610_RS16205 and BS3610_RS16210) or BS3610_RS16215

15. succinate dehydrogenase (irreversible), EC 1.3.5.2
   Ubiquinone-8 + Succinate => Fumarate + Ubiquinol-8  (cytosol)
   Genes: 535026.3.3031_28.peg or 535026.3.3033_32.peg

16. succinate dehydrogenase (irreversible) (menaquinone8)
   Menaquinone 8 + Succinate => Fumarate + Menaquinol 8  (cytosol)
   Genes: 535026.3.3031_28.peg or 535026.3.3033_32.peg

17. succinyl-CoA synthetase (ADP-forming), EC 6.2.1.5
   ATP + CoA + Succinate <=> ADP + phosphate + Succinyl-CoA  (cytosol)
   Genes: 535026.3.1741_21.peg or 535026.3.1742_20.peg

18. succinyl-CoA:enzyme N6-(dihydrolipoyl)lysine S-succinyltransferase, irreversible
   dihydrolipoamide + Succinyl-CoA => S-Succinyldihydrolipoamide + CoA  (cytosol)
   Genes: 535026.3.2103_12.peg or 535026.3.2104_11.peg

Genes: 535026.3.2103_12.peg, 535026.3.2104_11.peg, BS3610_RS10660, 535026.3.3527_36.peg, 535026.3.3108_7.peg, 535026.3.3107_38.peg, BS3610_RS16950, BS3610_RS20790, 535026.3.1015.peg, 535026.3.3109.peg, 535026.3.3260_20.peg, BS3610_RS16210, BS3610_RS16215, BS3610_RS16205, 535026.3.3031_28.peg, 535026.3.3033_32.peg, 535026.3.1741_21.peg, 535026.3.1742_20.peg